One subsystem of SRR9219888.asm1 (Gibbons-Lab/2021_microbiome_course_data), a genome-scale metabolic model of an organism or community that the file does not name: 3 reactions and 7 genes.
The model file names no subsystems; reactions are grouped by the subsystem or pathway that their identifiers have in BiGG, VMH, KEGG or MetaCyc, so a group may be only a fragment of its pathway.

1. Acid phosphatase (FMN), EC 3.1.3.102, 3.1.3.2
   FMN C17H19N4O9P + H2O => Phosphate + Riboflavin C17H20N4O6  (cytosol)
   Genes: k141_100_46 or k141_225_33 or k141_282_15 or k141_43_36

2. GTP cyclohydrolase II
   GTP + 3 H2O => 2 5 Diamino 6 hydroxy 4 5 phosphoribosylamino pyrimidine + Formate + 2 H+ + Diphosphate  (cytosol)
   Genes: k141_293_23 or k141_55_32

3. Diaminohydroxyphosphoribosylaminopyrimidine deaminase
   2 5 Diamino 6 hydroxy 4 5 phosphoribosylamino pyrimidine + H2O + H+ => 5-Amino-6-(5'-phosphoribosylamino)uracil + Ammonium  (cytosol)
   Genes: k141_96_33

Genes: k141_100_46, k141_225_33, k141_282_15, k141_43_36, k141_96_33, k141_293_23, k141_55_32

Subsystem: Riboflavin metabolism